Bacillus anthracis str. Ames SEED model (ModelSEED/ProjectNotebooks): Acetoin, butanediol metabolism
Organism: Bacillus anthracis str. Ames
4 reactions and 7 genes.

reaction | equation | compartment | EC | gene rule | PMID
(R,R)-Butane-2,3-diol:NAD+ oxidoreductase | NAD + BDOH <-> NADH + H+ + ACTN | cytosol | 1.1.1.4 | peg.630 | -
2-Acetolactate pyruvate-lyase (carboxylating) | TPP + ALCTT <-> Pyruvate + 2-Hydroxyethyl-ThPP | cytosol | 2.2.1.6 | (peg.1696 and peg.5454) or (peg.807) | -
pyruvate:thiamin diphosphate acetaldehydetransferase | Pyruvate + TPP + H+ -> CO2 + 2-Hydroxyethyl-ThPP | cytosol | 1.2.4.1 | (peg.1696 and peg.5454) or (peg.2289) or (peg.3848 and peg.3849) or (peg.807) | -
(S,S)-Butane-2,3-diol:NAD+ oxidoreductase | NAD + (S,S)-2,3-Butanediol <-> NADH + H+ + (S)-Acetoin | cytosol | 1.1.1.76 | peg.630 | -

Genes: peg.1696, peg.5454, peg.2289, peg.3848, peg.3849, peg.807, peg.630